# RNA degradation - Helicobacter cinaedi CCUG 18818 = ATCC BAA-847
KEGG pathway hcb03018
Organism: Helicobacter cinaedi CCUG 18818 = ATCC BAA-847 (Prokaryotes > Bacteria > Campylobacterota > Helicobacter)
Projected from a reference pathway through KEGG orthologs, so not all of it need apply to this organism.
Class: Genetic Information Processing > Folding, sorting and degradation

[Genes]
- HCBAA847_0284: dinucleoside polyphosphate hydrolase [K08311; EC 3.6.1.-]
- eno (HCBAA847_0259): phosphopyruvate hydratase [K01689; EC 4.2.1.11]
- pnp (HCBAA847_0343): polynucleotide phosphorylase/polyadenylase [K00962; EC 2.7.7.8]
- HCBAA847_0415: ribonuclease R [K12573; EC 3.1.13.1]
- deaD (HCBAA847_0981): ATP-dependent RNA helicase [K05592; EC 5.6.2.7]
- rho (HCBAA847_1162): transcription termination factor [K03628]
- HCBAA847_0352: phosphodiesterase [K18682; EC 3.1.-.-]
- HCBAA847_2335: putative metallo-beta-lactamase family protein [K12574; EC 3.1.-.-]
- dnaK (HCBAA847_0212): molecular chaperone [K04043]
- groEL (HCBAA847_2309): chaperonin [K04077; EC 5.6.1.7]
- ppk (HCBAA847_1719): polyphosphate kinase [K00937; EC 2.7.4.1]
- HCBAA847_0203: conserved hypothetical protein [K22468; EC 2.7.4.34]
